Escherichia_albertii_Metacyc (JunGeng/Microbiota-D3): glycine cleavage
Organism: Escherichia albertii
3 reactions and 3 genes.

1. glycine decarboxylase;glycine dehydrogenase (GCVP-RXN), EC 1.4.4.2
   glycine + PROTEIN-LIPOYLLYSINE + H+ <=> AMINOMETHYLDIHYDROLIPOYL-GCVH + CO2  (system)
   Genes: WP_113623143.1

2. aminomethyltransferase (GCVT-RXN), EC 2.1.2.10
   AMINOMETHYLDIHYDROLIPOYL-GCVH + H4PteGlun <=> ammonium + DIHYDROLIPOYL-GCVH + (-)CH2H4folate  (system)
   Genes: WP_044713457.1

3. dihydrolipoyl dehydrogenase;lipoamide dehydrogenase;H-Gcv-protein-(dihydrolipoyl)lysine:NAD+ oxidoreductase;dihydrolipoamide dehydrogenase (RXN-8629), EC 1.8.1.4
   DIHYDROLIPOYL-GCVH + NAD+ <=> NADH + PROTEIN-LIPOYLLYSINE + H+  (system)
   Genes: lpdA
   Evidence: PMID 13767908, 13471525, 16746974, 10966480